GFM_TBhypometabat3815_SEED_model (celawson87/reverseEcology): Reactions with no subsystem (part 2 of 2)
Organism: an organism or community that the file does not name
256 reactions and 136 genes.

reaction | equation | compartment | EC | gene rule | PMID
rxn05425_c0: 10-methyl-undecanoyl-ACP:malonyl-[acyl-carrier-protein] C-acyltransferase (decarboxylating) | H+ + Malonyl-acyl-carrierprotein- + 10-methyl-undecanoyl-ACP -> 12-methyl-3-oxo-tridecanoyl-ACP + ACP + CO2 | cytosol_0 | 2.3.1.0 | unknown gene and kb|g.234910.CDS.1563 | -
rxn05426_c0: 12-methyl-3-oxo-tridecanoyl-ACP:NADP+ oxidoreductase | 12-methyl-3-oxo-tridecanoyl-ACP + H+ + NADPH <-> NADP + 12-methyl-3-hydroxy-tridecanoyl-ACP | cytosol_0 | 1.1.1.0 | kb|g.234910.CDS.451 or kb|g.234910.CDS.1564 or kb|g.234910.CDS.1573 or kb|g.234910.CDS.1284 or kb|g.234910.CDS.924 or kb|g.234910.CDS.1655 or kb|g.234910.CDS.1482 | -
rxn05229_c0: NCAIR synthetase and NCAIR mutase | ATP + AIR + H2CO3 -> 5'-Phosphoribosyl-4-carboxy-5-aminoimidazole + H+ + Phosphate + ADP | cytosol_0 | - | kb|g.234910.CDS.1071 and unknown gene | -
rxn10193_c0: Poly(glycerol-phosphate) alpha-glucosyltransferase | Prenol-45n teichoic acid + 45 UDP-glucose <-> 45 UDP + Prenol-45n teichoic acid-glucose substituted | cytosol_0 | 2.4.1.52 | kb|g.234910.CDS.28 | -
rxn05460_c0: 3-Oxooctodecanoyl-ACP:malonyl-[acyl-carrier-protein] C-acyltransferase (decarboxylating) | H+ + hexadecanoyl-acp + Malonyl-acyl-carrierprotein- -> ACP + CO2 + 3-Oxooctodecanoyl-ACP | cytosol_0 | 2.3.1.0 | unknown gene and kb|g.234910.CDS.1563 | -
rxn05461_c0: 3-Hydroxyoctodecanoyl-ACP:NADP+ oxidoreductase | H+ + 3-Oxooctodecanoyl-ACP + NADPH <-> NADP + 3-Hydroxyoctodecanoyl-ACP | cytosol_0 | 1.1.1.0 | kb|g.234910.CDS.451 or kb|g.234910.CDS.1564 or kb|g.234910.CDS.1573 or kb|g.234910.CDS.1284 or kb|g.234910.CDS.924 or kb|g.234910.CDS.1655 or kb|g.234910.CDS.1482 | -
rxn10340_c0: isopentadecanoyl-cardiolipin synthase | 2 Diisopentadecanoylphosphatidylglycerol <-> Isopentadecanoylcardiolipin (B. subtilis) + Glycerol | cytosol_0 | - | kb|g.234910.CDS.840 or kb|g.234910.CDS.1611 | -
rxn10334_c0: palmitoyl-cardiolipin synthase | 2 Phosphatidylglycerol dihexadecanoyl <-> Palmitoylcardiolipin (B. subtilis) + Glycerol | cytosol_0 | - | kb|g.234910.CDS.840 or kb|g.234910.CDS.1611 | -
rxn10337_c0: isoheptadecanoyl-cardiolipin synthase | 2 Diisoheptadecanoylphosphatidylglycerol <-> Isoheptadecanoylcardiolipin (B. subtilis) + Glycerol | cytosol_0 | - | kb|g.234910.CDS.840 or kb|g.234910.CDS.1611 | -
rxn10338_c0: anteisoheptadecanoyl-cardiolipin synthase | 2 Dianteisoheptadecanoylphosphatidylglycerol <-> Anteisoheptadecanoylcardiolipin (B. subtilis) + Glycerol | cytosol_0 | - | kb|g.234910.CDS.840 or kb|g.234910.CDS.1611 | -
rxn10341_c0: anteisopentadecanoyl-cardiolipin synthase | 2 Dianteisopentadecanoylphosphatidylglycerol <-> Anteisopentadecanoylcardiolipin (B. subtilis) + Glycerol | cytosol_0 | - | kb|g.234910.CDS.840 or kb|g.234910.CDS.1611 | -
rxn10335_c0: myristoyl-cardiolipin synthase | 2 Phosphatidylglycerol ditetradecanoyl <-> Myristoylcardiolipin (B. subtilis) + Glycerol | cytosol_0 | - | kb|g.234910.CDS.840 or kb|g.234910.CDS.1611 | -
rxn10342_c0: isohexadecanoyl-cardiolipin synthase | 2 Diisohexadecanoylphosphatidylglycerol <-> Isohexadecanoylcardiolipin (B. subtilis) + Glycerol | cytosol_0 | - | kb|g.234910.CDS.840 or kb|g.234910.CDS.1611 | -
rxn10339_c0: isotetradecanoyl-cardiolipin synthase | 2 Diisotetradecanoylphosphatidylglycerol <-> Isotetradecanoylcardiolipin (B. subtilis) + Glycerol | cytosol_0 | - | kb|g.234910.CDS.840 or kb|g.234910.CDS.1611 | -
rxn10336_c0: stearoyl-cardiolipin synthase | 2 Phosphatidylglycerol dioctadecanoyl <-> Stearoylcardiolipin (B. subtilis) + Glycerol | cytosol_0 | - | kb|g.234910.CDS.840 or kb|g.234910.CDS.1611 | -
rxn10060_c0: NAD kinase (dTTP) | TTP + NAD <-> NADP + dTDP | cytosol_0 | 2.7.1.23 | kb|g.234910.CDS.1248 | -
rxn05437_c0: 12-methyl-trans-tetra-dec-2-enoyl-ACP:NAD+ oxidoreductase (A-specific) | H+ + NADH + 12-methyl-trans-tetra-dec-2-enoyl-ACP -> 12-methyl-tetra-decanoyl-ACP + NAD | cytosol_0 | 1.3.1.0 | kb|g.234910.CDS.2046 | -
rxn05379_c0: 12-methyl-tetra-decanoyl-ACP:malonyl-[acyl-carrier-protein] C-acyltransferase (decarboxylating) | 12-methyl-tetra-decanoyl-ACP + H+ + Malonyl-acyl-carrierprotein- -> ACP + CO2 + 14-methyl-3-oxo-hexa-decanoyl-ACP | cytosol_0 | 2.3.1.0 | unknown gene and kb|g.234910.CDS.1563 | -
rxn05380_c0: 14-methyl-3-oxo-hexa-decanoyl-ACP:NADP+ oxidoreductase | H+ + 14-methyl-3-oxo-hexa-decanoyl-ACP + NADPH <-> 14-methyl-3-hydroxy-hexa-decanoyl-ACP + NADP | cytosol_0 | 1.1.1.0 | kb|g.234910.CDS.451 or kb|g.234910.CDS.1564 or kb|g.234910.CDS.1573 or kb|g.234910.CDS.1284 or kb|g.234910.CDS.924 or kb|g.234910.CDS.1655 or kb|g.234910.CDS.1482 | -
rxn10308_c0: myristoyl-lipoteichoic acid synthesis (n=24), linked, N-acetylglucosamine substituted | Myristoyllipoteichoic acid (n=24), linked, unsubstituted + 24 UDP-N-acetylglucosamine <-> 24 UDP + Myristoyllipoteichoic acid (n=24), linked, N-acetyl-D-glucosamine | cytosol_0 | 2.7.8.- | kb|g.234910.CDS.1333 | -
rxn08840_c0: Lysophospholipase L2 (2-acylglycerophosphoethanolamine, n-C14:1) | H2O + 2-Acyl-sn-glycero-3-phosphoethanolamine tetradec-7-enoyl -> H+ + Glycerophosphoethanolamine + tetradecenoate | cytosol_0 | 3.1.1.5 | kb|g.234910.CDS.984 | -
rxn03409_c0: Undecaprenyl-diphospho-N-acetylmuramoyl-(N-acetylglucosamine)- | ATP + NH3 + Undecaprenyl-diphospho-N-acetylmuramoyl--N-acetylglucosamine-L-ala-D-glu-meso-2-6-diaminopimeloyl-D-ala-D-ala -> H+ + Phosphate + Undecaprenyl-diphospho-N-acetylmuramoyl-(N-acetylglucosamine)-L-alanyl-D-glutaminyl-meso-2,6-diaminopimeloyl-D-alanyl-D-alanine + ADP | cytosol_0 | 6.3.1.2 | kb|g.234910.CDS.368 | -
rxn13782_c0: Protein biosynthesis | -> Protein biosynthesis | cytosol_0 | - | kb|g.234910.CDS.2072 and kb|g.234910.CDS.2011 and kb|g.234910.CDS.2010 and unknown genes and kb|g.234910.CDS.2015 and kb|g.234910.CDS.2025 and kb|g.234910.CDS.2013 and kb|g.234910.CDS.2024 and kb|g.234910.CDS.2023 and unknown genes and kb|g.234910.CDS.620 and kb|g.234910.CDS.1891 and unknown genes and kb|g.234910.CDS.2400 and unknown genes and kb|g.234910.CDS.102 and kb|g.234910.CDS.331 and kb|g.234910.CDS.1763 and unknown gene and kb|g.234910.CDS.2008 and unknown gene and kb|g.234910.CDS.646 and kb|g.234910.CDS.1143 and kb|g.234910.CDS.2022 and kb|g.234910.CDS.202 and kb|g.234910.CDS.1144 and kb|g.234910.CDS.2317 and unknown gene and kb|g.234910.CDS.142 and unknown genes and kb|g.234910.CDS.2026 and unknown genes and kb|g.234910.CDS.34 and kb|g.234910.CDS.2018 and kb|g.234910.CDS.2017 and kb|g.234910.CDS.1796 and kb|g.234910.CDS.2399 and kb|g.234910.CDS.1963 and kb|g.234910.CDS.2021 and kb|g.234910.CDS.2012 and kb|g.234910.CDS.2016 and unknown gene and kb|g.234910.CDS.2009 and kb|g.234910.CDS.1943 and unknown genes and kb|g.234910.CDS.2203 and unknown gene and kb|g.234910.CDS.2316 and kb|g.234910.CDS.1019 and unknown gene and kb|g.234910.CDS.2020 and unknown genes and kb|g.234910.CDS.35 and unknown gene and kb|g.234910.CDS.293 and kb|g.234910.CDS.2318 and kb|g.234910.CDS.1557 and kb|g.234910.CDS.1401 and unknown genes and kb|g.234910.CDS.2312 and kb|g.234910.CDS.715 and unknown genes | -
rxn10302_c0: anteisoheptadecanoyl-lipoteichoic acid synthesis (n=24), linked, glucose substituted | 24 UDP-glucose + Anteisoheptadecanoyllipoteichoic acid (n=24), linked, unsubstituted <-> Anteisoheptadecanoyllipoteichoic acid (n=24), linked, glucose substituted + 24 UDP | cytosol_0 | 2.4.1.52 | kb|g.234910.CDS.28 | -
rxn10311_c0: anteisoheptadecanoyl-lipoteichoic acid synthesis (n=24), linked, N-acetylglucosamine substituted | 24 UDP-N-acetylglucosamine + Anteisoheptadecanoyllipoteichoic acid (n=24), linked, unsubstituted <-> 24 UDP + Anteisoheptadecanoyllipoteichoic acid (n=24), linked, N-acetyl-D-glucosamine | cytosol_0 | 2.7.8.- | kb|g.234910.CDS.1333 | -
rxn05464_c0: trans-Octodec-2-enoyl-ACP:NAD+ oxidoreductase (A-specific) | H+ + NADH + trans-Octodec-2-enoyl-ACP -> Octodecanoyl-ACP + NAD | cytosol_0 | 1.3.1.0 | kb|g.234910.CDS.2046 | -
rxn13783_c0: DNA replication | -> DNA replication | cytosol_0 | - | kb|g.234910.CDS.243 and kb|g.234910.CDS.244 and kb|g.234910.CDS.1681 and unknown genes and (kb|g.234910.CDS.1502 or kb|g.234910.CDS.14 or kb|g.234910.CDS.1503) and kb|g.234910.CDS.709 and unknown gene and kb|g.234910.CDS.291 and unknown genes and kb|g.234910.CDS.934 and unknown gene and kb|g.234910.CDS.1498 and unknown gene and kb|g.234910.CDS.2180 and unknown gene and kb|g.234910.CDS.1497 and kb|g.234910.CDS.1423 and unknown genes | -
rxn08847_c0: Lysophospholipase L2 (2-acylglycerophosphoglycerol, n-C14:1) | H2O + 2-Acyl-sn-glycero-3-phosphoglycerol tetradec-7-enoyl -> H+ + tetradecenoate + Glycerophosphoglycerol | cytosol_0 | 3.1.1.5 | kb|g.234910.CDS.984 | -
rxn05443_c0: 13-methyl-trans-tetra-dec-2-enoyl-ACP:NAD+ oxidoreductase (A-specific) | H+ + NADH + 13-methyl-trans-tetra-dec-2-enoyl-ACP -> 13-methyl-tetra-decanoyl-ACP + NAD | cytosol_0 | 1.3.1.0 | kb|g.234910.CDS.2046 | -
rxn05404_c0: 13-methyl-tetra-decanoyl-ACP:malonyl-[acyl-carrier-protein] C-acyltransferase (decarboxylating) | 13-methyl-tetra-decanoyl-ACP + H+ + Malonyl-acyl-carrierprotein- -> 15-methyl-3-oxo-hexa-decanoyl-ACP + ACP + CO2 | cytosol_0 | 2.3.1.0 | unknown gene and kb|g.234910.CDS.1563 | -
rxn05405_c0: 15-methyl-3-oxo-hexa-decanoyl-ACP:NADP+ oxidoreductase | 15-methyl-3-oxo-hexa-decanoyl-ACP + H+ + NADPH <-> NADP + 15-methyl-3-hydroxy-hexa-decanoyl-ACP | cytosol_0 | 1.1.1.0 | kb|g.234910.CDS.451 or kb|g.234910.CDS.1564 or kb|g.234910.CDS.1573 or kb|g.234910.CDS.1284 or kb|g.234910.CDS.924 or kb|g.234910.CDS.1655 or kb|g.234910.CDS.1482 | -
rxn05434_c0: 6-methyl-trans-oct-2-enoyl-ACP:NAD+ oxidoreductase (A-specific) | H+ + NADH + 6-methyl-trans-oct-2-enoyl-ACP -> 6-methyl-octanoyl-ACP + NAD | cytosol_0 | 1.3.1.0 | kb|g.234910.CDS.2046 | -
rxn05367_c0: 6-methyl-octanoyl-ACP:malonyl-[acyl-carrier-protein] C-acyltransferase (decarboxylating) | H+ + 6-methyl-octanoyl-ACP + Malonyl-acyl-carrierprotein- -> ACP + CO2 + 8-methyl-3-oxo-decanoyl-ACP | cytosol_0 | 2.3.1.0 | unknown gene and kb|g.234910.CDS.1563 | -
rxn05368_c0: 8-methyl-3-oxo-decanoyl-ACP:NADP+ oxidoreductase | H+ + 8-methyl-3-oxo-decanoyl-ACP + NADPH <-> NADP + 8-methyl-3-hydroxy-decanoyl-ACP | cytosol_0 | 1.1.1.0 | kb|g.234910.CDS.451 or kb|g.234910.CDS.1564 or kb|g.234910.CDS.1573 or kb|g.234910.CDS.1284 or kb|g.234910.CDS.924 or kb|g.234910.CDS.1655 or kb|g.234910.CDS.1482 | -
rxn10305_c0: anteisopentadecanoyl-lipoteichoic acid synthesis (n=24), linked, glucose substituted | Anteisopentadecanoyllipoteichoic acid (n=24), linked, unsubstituted + 24 UDP-glucose <-> 24 UDP + Anteisopentadecanoyllipoteichoic acid (n=24), linked, glucose substituted | cytosol_0 | 2.4.1.52 | kb|g.234910.CDS.28 | -
rxn10126_c0: succinate dehyrdogenase | Ubiquinone-8 + FADH2 -> FAD + Ubiquinol-8 | cytosol_0 | - | kb|g.234910.CDS.2223 and kb|g.234910.CDS.2222 | -
rxn08808_c0: Lysophospholipase L1 (2-acylglycerophosphoethanolamine, n-C18:0) (periplasm) | H+ + H2O + L-2-Lysophosphatidylethanolamine -> ocdca + Glycerophosphoethanolamine | cytosol_0 | 3.1.1.5 | kb|g.234910.CDS.984 | -
rxn05436_c0: 10-methyl-trans-dodec-2-enoyl-ACP:NAD+ oxidoreductase (A-specific) | H+ + NADH + 10-methyl-trans-dodec-2-enoyl-ACP -> 10-methyl-dodecanoyl-ACP + NAD | cytosol_0 | 1.3.1.0 | kb|g.234910.CDS.2046 | -
rxn05375_c0: 10-methyl-dodecanoyl-ACP:malonyl-[acyl-carrier-protein] C-acyltransferase (decarboxylating) | 10-methyl-dodecanoyl-ACP + H+ + Malonyl-acyl-carrierprotein- -> ACP + CO2 + 12-methyl-3-oxo-tetra-decanoyl-ACP | cytosol_0 | 2.3.1.0 | unknown gene and kb|g.234910.CDS.1563 | -
rxn05376_c0: 12-methyl-3-oxo-tetra-decanoyl-ACP:NADP+ oxidoreductase | H+ + 12-methyl-3-oxo-tetra-decanoyl-ACP + NADPH <-> 12-methyl-3-hydroxy-tetra-decanoyl-ACP + NADP | cytosol_0 | 1.1.1.0 | kb|g.234910.CDS.451 or kb|g.234910.CDS.1564 or kb|g.234910.CDS.1573 or kb|g.234910.CDS.1284 or kb|g.234910.CDS.924 or kb|g.234910.CDS.1655 or kb|g.234910.CDS.1482 | -
rxn02187_c0: 2-Acetolactate methylmutase | ALCTT <-> 2-Oxo-3-hydroxyisovalerate | cytosol_0 | 5.4.99.3 | kb|g.234910.CDS.441 | -
rxn03892_c0: PPTT | pendp + Isopentenyldiphosphate -> all-trans-Hexaprenyl diphosphate + PPi | cytosol_0 | 2.5.1.33 | kb|g.234910.CDS.1512 | -
rxn03891_c0: trans-hexaprenyltranstransferase | all-trans-Hexaprenyl diphosphate + Isopentenyldiphosphate -> all-trans-Heptaprenyl diphosphate + PPi | cytosol_0 | 2.5.1.30 | kb|g.234910.CDS.1512 | -
rxn12008_c0: rxn12008 | Isopentenyldiphosphate + all-trans-Heptaprenyl diphosphate -> Farnesylfarnesylgeraniol + PPi | cytosol_0 | 2.5.1.- | kb|g.234910.CDS.1512 | -
rxn10315_c0: isohexadecanoyl-lipoteichoic acid synthesis (n=24), linked, N-acetylglucosamine substituted | Isohexadecanoyllipoteichoic acid (n=24), linked, unsubstituted + 24 UDP-N-acetylglucosamine <-> 24 UDP + Isohexadecanoyllipoteichoic acid (n=24), linked, N-acetyl-D-glucosamine | cytosol_0 | 2.7.8.- | kb|g.234910.CDS.1333 | -
rxn10309_c0: stearoyl-lipoteichoic acid synthesis (n=24), linked, N-acetylglucosamine substituted | Stearoyllipoteichoic acid (n=24), linked, unsubstituted + 24 UDP-N-acetylglucosamine <-> 24 UDP + Stearoyllipoteichoic acid (n=24), linked, N-acetyl-D-glucosamine | cytosol_0 | 2.7.8.- | kb|g.234910.CDS.1333 | -
rxn09992_c0: Salicin 6-phosphate glucohydrolase | H2O + Salicin-6P -> D-glucose-6-phosphate + Saligenin | cytosol_0 | 3.2.1.86 | kb|g.234910.CDS.1869 | -
rxn00558_c0: D-Glucose-6-phosphate ketol-isomerase | D-glucose-6-phosphate <-> D-fructose-6-phosphate | cytosol_0 | 5.3.1.9 | kb|g.234910.CDS.1174 or kb|g.234910.CDS.843 | -
rxn00609_c0: 1L-myo-Inositol-1-phosphate lyase (isomerizing) | Inositol 1-phosphate <-> D-glucose-6-phosphate | cytosol_0 | 5.5.1.4 | kb|g.234910.CDS.1354 | -
rxn08025_c0: Arbutin 6-phosphate glucohydrolase | H2O + Arbutin-6P <-> D-glucose-6-phosphate + Quinol | cytosol_0 | 3.2.1.86 | kb|g.234910.CDS.1869 | -
rxn10298_c0: palmitoyl-lipoteichoic acid synthesis (n=24), linked, glucose substituted | Palmitoyllipoteichoic acid (n=24), linked, unsubstituted + 24 UDP-glucose <-> 24 UDP + Palmitoyllipoteichoic acid (n=24), linked, glucose substituted | cytosol_0 | 2.4.1.52 | kb|g.234910.CDS.28 | -
rxn05440_c0: 7-methyl-trans-oct-2-enoyl-ACP:NAD+ oxidoreductase (A-specific) | 7-methyl-trans-oct-2-enoyl-ACP + H+ + NADH -> NAD + 7-methyl-octanoyl-ACP | cytosol_0 | 1.3.1.0 | kb|g.234910.CDS.2046 | -
rxn05392_c0: 7-methyl-octanoyl-ACP:malonyl-[acyl-carrier-protein] C-acyltransferase (decarboxylating) | H+ + Malonyl-acyl-carrierprotein- + 7-methyl-octanoyl-ACP -> 9-methyl-3-oxo-decanoyl-ACP + ACP + CO2 | cytosol_0 | 2.3.1.0 | unknown gene and kb|g.234910.CDS.1563 | -
rxn05393_c0: 9-methyl-3-oxo-decanoyl-ACP:NADP+ oxidoreductase | 9-methyl-3-oxo-decanoyl-ACP + H+ + NADPH <-> NADP + 9-methyl-3-hydroxy-decanoyl-ACP | cytosol_0 | 1.1.1.0 | kb|g.234910.CDS.451 or kb|g.234910.CDS.1564 or kb|g.234910.CDS.1573 or kb|g.234910.CDS.1284 or kb|g.234910.CDS.924 or kb|g.234910.CDS.1655 or kb|g.234910.CDS.1482 | -
rxn00608_c0: 6-Phospho-beta-D-glucosyl-(1,4)-D-gluxose glucohydrolase | H2O + cellobiose 6-phoshate -> D-Glucose + D-glucose-6-phosphate | cytosol_0 | 3.2.1.86 | kb|g.234910.CDS.1869 | -
rxn05444_c0: 15-methyl-trans-hexa-dec-2-enoyl-ACP:NAD+ oxidoreductase (A-specific) | H+ + NADH + 15-methyl-trans-hexa-dec-2-enoyl-ACP -> NAD + 15-methyl-hexa-decanoyl-ACP | cytosol_0 | 1.3.1.0 | kb|g.234910.CDS.2046 | -
rxn05433_c0: 4-methyl-trans-hex-2-enoyl-ACP:NAD+ oxidoreductase (A-specific) | H+ + 4-methyl-trans-hex-2-enoyl-ACP + NADH -> NAD + 4-methyl-hexanoyl-ACP | cytosol_0 | 1.3.1.0 | kb|g.234910.CDS.2046 | -
rxn05363_c0: 4-methyl-hexanoyl-ACP:malonyl-[acyl-carrier-protein] C-acyltransferase (decarboxylating) | H+ + Malonyl-acyl-carrierprotein- + 4-methyl-hexanoyl-ACP -> ACP + CO2 + 6-methyl-3-oxo-octanoyl-ACP | cytosol_0 | 2.3.1.0 | unknown gene and kb|g.234910.CDS.1563 | -
rxn05364_c0: 6-methyl-3-oxo-octanoyl-ACP:NADP+ oxidoreductase | H+ + 6-methyl-3-oxo-octanoyl-ACP + NADPH <-> 6-methyl-3-hydroxy-octanoyl-ACP + NADP | cytosol_0 | 1.1.1.0 | kb|g.234910.CDS.451 or kb|g.234910.CDS.1564 or kb|g.234910.CDS.1573 or kb|g.234910.CDS.1284 or kb|g.234910.CDS.924 or kb|g.234910.CDS.1655 or kb|g.234910.CDS.1482 | -
rxn10306_c0: isohexadecanoyl-lipoteichoic acid synthesis (n=24), linked, glucose substituted | Isohexadecanoyllipoteichoic acid (n=24), linked, unsubstituted + 24 UDP-glucose <-> 24 UDP + Isohexadecanoyllipoteichoic acid (n=24), linked, glucose substituted | cytosol_0 | 2.4.1.52 | kb|g.234910.CDS.28 | -
rxn10303_c0: isotetradecanoyl-lipoteichoic acid synthesis (n=24), linked, glucose substituted | Isotetradecanoyllipoteichoic acid (n=24), linked, unsubstituted + 24 UDP-glucose <-> Isotetradecanoyllipoteichoic acid (n=24), linked, glucose substituted + 24 UDP | cytosol_0 | 2.4.1.52 | kb|g.234910.CDS.28 | -
rxn13784_c0: RNA transcription | -> RNA transcription | cytosol_0 | - | unknown gene and (kb|g.234910.CDS.1682 or kb|g.234910.CDS.492 or kb|g.234910.CDS.1683) and kb|g.234910.CDS.203 and unknown genes and kb|g.234910.CDS.718 and kb|g.234910.CDS.2398 and unknown gene and kb|g.234910.CDS.2319 and unknown gene and kb|g.234910.CDS.2274 | -
rxn05449_c0: 12-methyl-trans-tridec-2-enoyl-ACP:NAD+ oxidoreductase (A-specific) | H+ + NADH + 12-methyl-trans-tridec-2-enoyl-ACP -> 12-methyl-tridecanoyl-ACP + NAD | cytosol_0 | 1.3.1.0 | kb|g.234910.CDS.2046 | -
rxn05429_c0: 12-methyl-tridecanoyl-ACP:malonyl-[acyl-carrier-protein] C-acyltransferase (decarboxylating) | H+ + 12-methyl-tridecanoyl-ACP + Malonyl-acyl-carrierprotein- -> ACP + CO2 + 14-methyl-3-oxo-pentadecanoyl-ACP | cytosol_0 | 2.3.1.0 | unknown gene and kb|g.234910.CDS.1563 | -
rxn05430_c0: 14-methyl-3-oxo-pentadecanoyl-ACP:NADP+ oxidoreductase | H+ + 14-methyl-3-oxo-pentadecanoyl-ACP + NADPH <-> NADP + 14-methyl-3-hydroxy-pentadecanoyl-ACP | cytosol_0 | 1.1.1.0 | kb|g.234910.CDS.451 or kb|g.234910.CDS.1564 or kb|g.234910.CDS.1573 or kb|g.234910.CDS.1284 or kb|g.234910.CDS.924 or kb|g.234910.CDS.1655 or kb|g.234910.CDS.1482 | -
rxn05441_c0: 9-methyl-trans-dec-2-enoyl-ACP:NAD+ oxidoreductase (A-specific) | H+ + NADH + 9-methyl-trans-dec-2-enoyl-ACP -> 9-methyl-decanoyl-ACP + NAD | cytosol_0 | 1.3.1.0 | kb|g.234910.CDS.2046 | -
rxn05396_c0: 9-methyl-decanoyl-ACP:malonyl-[acyl-carrier-protein] C-acyltransferase (decarboxylating) | 9-methyl-decanoyl-ACP + H+ + Malonyl-acyl-carrierprotein- -> ACP + CO2 + 11-methyl-3-oxo-dodecanoyl-ACP | cytosol_0 | 2.3.1.0 | unknown gene and kb|g.234910.CDS.1563 | -
rxn05397_c0: 11-methyl-3-oxo-dodecanoyl-ACP:NADP+ oxidoreductase | H+ + 11-methyl-3-oxo-dodecanoyl-ACP + NADPH <-> 11-methyl-3-hydroxy-dodecanoyl-ACP + NADP | cytosol_0 | 1.1.1.0 | kb|g.234910.CDS.451 or kb|g.234910.CDS.1564 or kb|g.234910.CDS.1573 or kb|g.234910.CDS.1284 or kb|g.234910.CDS.924 or kb|g.234910.CDS.1655 or kb|g.234910.CDS.1482 | -
rxn01819_c0: NG,NG-Dimethyl-L-arginine dimethylamidohydrolase | NG,NG-Dimethyl-L-arginine + H2O -> (CH3)2NH + Citrulline | cytosol_0 | 3.5.3.18 | kb|g.234910.CDS.2065 | -
rxn10299_c0: myristoyl-lipoteichoic acid synthesis (n=24), linked, glucose substituted | Myristoyllipoteichoic acid (n=24), linked, unsubstituted + 24 UDP-glucose <-> Myristoyllipoteichoic acid (n=24), linked, glucose substituted + 24 UDP | cytosol_0 | 2.4.1.52 | kb|g.234910.CDS.28 | -
rxn00950_c0: Cystathionine L-homocysteine-lyase (deaminating) | H2O + Cystathionine -> Pyruvate + NH3 + Homocysteine | cytosol_0 | 4.4.1.8 | kb|g.234910.CDS.172 | -
rxn05938_c0: rxn05938 | H+ + CO2 + Reducedferredoxin + Acetyl-CoA <-> Oxidizedferredoxin + Pyruvate + CoA | cytosol_0 | 1.2.7.1 | (kb|g.234910.CDS.2173 or kb|g.234910.CDS.1843) or kb|g.234910.CDS.2175 or kb|g.234910.CDS.2177 | -
rxn02185_c0: 2-Acetolactate pyruvate-lyase (carboxylating) | ALCTT + TPP <-> 2-Hydroxyethyl-ThPP + Pyruvate | cytosol_0 | 2.2.1.6 | (kb|g.234910.CDS.1626 or kb|g.234910.CDS.2357) and unknown gene | -
rxn03194_c0: (S)-2-Aceto-2-hydroxybutanoate pyruvate-lyase (carboxylating) | 2-Hydroxyethyl-ThPP + 2-Oxobutyrate <-> 2-Aceto-2-hydroxybutanoate + TPP | cytosol_0 | 2.2.1.6 | (kb|g.234910.CDS.1626 or kb|g.234910.CDS.2357) and unknown gene | -
rxn05939_c0: 2-oxoglutarate synthase (rev) | H+ + Succinyl-CoA + CO2 + Reducedferredoxin <-> Oxidizedferredoxin + 2-Oxoglutarate + CoA | cytosol_0 | 1.2.7.3 | (kb|g.234910.CDS.2096 or kb|g.234910.CDS.1479) or (kb|g.234910.CDS.2098 or kb|g.234910.CDS.1480) or (kb|g.234910.CDS.2094 or kb|g.234910.CDS.1478) | -
rxn05445_c0: 4-methyl-trans-pent-2-enoyl-ACP:NAD+ oxidoreductase (A-specific) | H+ + NADH + 4-methyl-trans-pent-2-enoyl-ACP -> NAD + 4-methyl-pentanoyl-ACP | cytosol_0 | 1.3.1.0 | kb|g.234910.CDS.2046 | -
rxn05413_c0: 4-methyl-pentanoyl-ACP:malonyl-[acyl-carrier-protein] C-acyltransferase (decarboxylating) | H+ + Malonyl-acyl-carrierprotein- + 4-methyl-pentanoyl-ACP -> 6-methyl-3-oxo-heptanoyl-ACP + ACP + CO2 | cytosol_0 | 2.3.1.0 | unknown gene and kb|g.234910.CDS.1563 | -
rxn05414_c0: 6-methyl-3-oxo-heptanoyl-ACP:NADP+ oxidoreductase | 6-methyl-3-oxo-heptanoyl-ACP + H+ + NADPH <-> NADP + 6-methyl-3-hydroxy-heptanoyl-ACP | cytosol_0 | 1.1.1.0 | kb|g.234910.CDS.451 or kb|g.234910.CDS.1564 or kb|g.234910.CDS.1573 or kb|g.234910.CDS.1284 or kb|g.234910.CDS.924 or kb|g.234910.CDS.1655 or kb|g.234910.CDS.1482 | -
rxn05446_c0: 6-methyl-trans-hept-2-enoyl-ACP:NAD+ oxidoreductase (A-specific) | H+ + 6-methyl-trans-hept-2-enoyl-ACP + NADH -> NAD + 6-methyl-heptanoyl-ACP | cytosol_0 | 1.3.1.0 | kb|g.234910.CDS.2046 | -
rxn05417_c0: 6-methyl-heptanoyl-ACP:malonyl-[acyl-carrier-protein] C-acyltransferase (decarboxylating) | H+ + Malonyl-acyl-carrierprotein- + 6-methyl-heptanoyl-ACP -> 8-methyl-3-oxo-nonanoyl-ACP + ACP + CO2 | cytosol_0 | 2.3.1.0 | unknown gene and kb|g.234910.CDS.1563 | -
rxn05418_c0: 8-methyl-3-oxo-nonanoyl-ACP:NADP+ oxidoreductase | 8-methyl-3-oxo-nonanoyl-ACP + H+ + NADPH <-> 8-methyl-3-hydroxy-nonanoyl-ACP + NADP | cytosol_0 | 1.1.1.0 | kb|g.234910.CDS.451 or kb|g.234910.CDS.1564 or kb|g.234910.CDS.1573 or kb|g.234910.CDS.1284 or kb|g.234910.CDS.924 or kb|g.234910.CDS.1655 or kb|g.234910.CDS.1482 | -
rxn05435_c0: 8-methyl-trans-dec-2-enoyl-ACP:NAD+ oxidoreductase (A-specific) | 8-methyl-trans-dec-2-enoyl-ACP + H+ + NADH -> 8-methyl-decanoyl-ACP + NAD | cytosol_0 | 1.3.1.0 | kb|g.234910.CDS.2046 | -
rxn05371_c0: 8-methyl-decanoyl-ACP:malonyl-[acyl-carrier-protein] C-acyltransferase (decarboxylating) | 8-methyl-decanoyl-ACP + H+ + Malonyl-acyl-carrierprotein- -> ACP + CO2 + 10-methyl-3-oxo-dodecanoyl-ACP | cytosol_0 | 2.3.1.0 | unknown gene and kb|g.234910.CDS.1563 | -
rxn05372_c0: 10-methyl-3-oxo-dodecanoyl-ACP:NADP+ oxidoreductase | H+ + 10-methyl-3-oxo-dodecanoyl-ACP + NADPH <-> 10-methyl-3-hydroxy-dodecanoyl-ACP + NADP | cytosol_0 | 1.1.1.0 | kb|g.234910.CDS.451 or kb|g.234910.CDS.1564 or kb|g.234910.CDS.1573 or kb|g.234910.CDS.1284 or kb|g.234910.CDS.924 or kb|g.234910.CDS.1655 or kb|g.234910.CDS.1482 | -
rxn06673_c0: Acetyl-CoA:carbon-dioxide ligase (ADP-forming) | Carboxybiotin-carboxyl-carrier protein + Acetyl-CoA -> Holo-[carboxylase] + Malonyl-CoA | cytosol_0 | 6.4.1.2 | kb|g.234910.CDS.1562 and kb|g.234910.CDS.1561 | -
rxn10300_c0: stearoyl-lipoteichoic acid synthesis (n=24), linked, glucose substituted | Stearoyllipoteichoic acid (n=24), linked, unsubstituted + 24 UDP-glucose <-> 24 UDP + Stearoyllipoteichoic acid (n=24), linked, glucose substituted | cytosol_0 | 2.4.1.52 | kb|g.234910.CDS.28 | -
rxn09562_c0: guanylate kinase (GMP:dATP) | GMP + dATP <-> dADP + GDP | cytosol_0 | 2.7.4.8 | kb|g.234910.CDS.1731 | -
rxn10307_c0: palmitoyl-lipoteichoic acid synthesis (n=24), linked, N-acetylglucosamine substituted | Palmitoyllipoteichoic acid (n=24), linked, unsubstituted + 24 UDP-N-acetylglucosamine <-> 24 UDP + Palmitoyllipoteichoic acid (n=24), linked, N-acetyl-D-glucosamine | cytosol_0 | 2.7.8.- | kb|g.234910.CDS.1333 | -
rxn10052_c0: adenylate kinase (Inorganic triphosphate) | H+ + AMP + Triphosphate <-> PPi + ADP | cytosol_0 | 2.7.4.3 | kb|g.234910.CDS.2006 | -
rxn03236_c0: 4a-hydroxytetrahydrobiopterin hydro-lyase | 4a-Hydroxytetrahydrobiopterin <-> Dihydrobiopterin + H2O | cytosol_0 | 4.2.1.96 | kb|g.234910.CDS.542 | -
rxn10312_c0: isotetradecanoyl-lipoteichoic acid synthesis (n=24), linked, N-acetylglucosamine substituted | Isotetradecanoyllipoteichoic acid (n=24), linked, unsubstituted + 24 UDP-N-acetylglucosamine <-> 24 UDP + Isotetradecanoyllipoteichoic acid (n=24), linked, N-acetyl-D-glucosamine | cytosol_0 | 2.7.8.- | kb|g.234910.CDS.1333 | -
rxn05439_c0: 5-methyl-trans-hex-2-enoyl-ACP:NAD+ oxidoreductase (A-specific) | H+ + NADH + 5-methyl-trans-hex-2-enoyl-ACP -> 5-methyl-hexanoyl-ACP + NAD | cytosol_0 | 1.3.1.0 | kb|g.234910.CDS.2046 | -
rxn05388_c0: 5-methyl-hexanoyl-ACP:malonyl-[acyl-carrier-protein] C-acyltransferase (decarboxylating) | H+ + 5-methyl-hexanoyl-ACP + Malonyl-acyl-carrierprotein- -> ACP + CO2 + 7-methyl-3-oxo-octanoyl-ACP | cytosol_0 | 2.3.1.0 | unknown gene and kb|g.234910.CDS.1563 | -
rxn05389_c0: 7-methyl-3-oxo-octanoyl-ACP:NADP+ oxidoreductase | H+ + 7-methyl-3-oxo-octanoyl-ACP + NADPH <-> NADP + 7-methyl-3-hydroxy-octanoyl-ACP | cytosol_0 | 1.1.1.0 | kb|g.234910.CDS.451 or kb|g.234910.CDS.1564 or kb|g.234910.CDS.1573 or kb|g.234910.CDS.1284 or kb|g.234910.CDS.924 or kb|g.234910.CDS.1655 or kb|g.234910.CDS.1482 | -
rxn10310_c0: isoheptadecanoyl-lipoteichoic acid synthesis (n=24), linked, N-acetylglucosamine substituted | Isoheptadecanoyllipoteichoic acid (n=24), linked, unsubstituted + 24 UDP-N-acetylglucosamine <-> Isoheptadecanoyllipoteichoic acid (n=24), linked, N-acetyl-D-glucosamine + 24 UDP | cytosol_0 | 2.7.8.- | kb|g.234910.CDS.1333 | -
rxn05442_c0: 11-methyl-trans-dodec-2-enoyl-ACP:NAD+ oxidoreductase (A-specific) | H+ + NADH + 11-methyl-trans-dodec-2-enoyl-ACP -> NAD + 11-methyl-dodecanoyl-ACP | cytosol_0 | 1.3.1.0 | kb|g.234910.CDS.2046 | -
rxn05400_c0: 11-methyl-dodecanoyl-ACP:malonyl-[acyl-carrier-protein] C-acyltransferase (decarboxylating) | H+ + Malonyl-acyl-carrierprotein- + 11-methyl-dodecanoyl-ACP -> 13-methyl-3-oxo-tetra-decanoyl-ACP + ACP + CO2 | cytosol_0 | 2.3.1.0 | unknown gene and kb|g.234910.CDS.1563 | -
rxn05401_c0: 13-methyl-3-oxo-tetra-decanoyl-ACP:NADP+ oxidoreductase | 13-methyl-3-oxo-tetra-decanoyl-ACP + H+ + NADPH <-> NADP + 13-methyl-3-hydroxy-tetra-decanoyl-ACP | cytosol_0 | 1.1.1.0 | kb|g.234910.CDS.451 or kb|g.234910.CDS.1564 or kb|g.234910.CDS.1573 or kb|g.234910.CDS.1284 or kb|g.234910.CDS.924 or kb|g.234910.CDS.1655 or kb|g.234910.CDS.1482 | -
rxn08819_c0: Lysophospholipase L2 (2-acylglycerophosphotidate, n-C14:1) | H2O + 2-tetradec-7-enoyl-sn-glycerol 3-phosphate -> H+ + Glycerol-3-phosphate + tetradecenoate | cytosol_0 | 3.1.1.5 | kb|g.234910.CDS.984 | -
rxn03406_c0: Undecaprenyl-diphospho-N-acetylmuramoyl-(N-acetylglucosamine)- | ATP + NH3 + Undecaprenyl-diphospho-N-acetylmuramoyl-(N-acetylglucosamine)-L-alanyl-D-glutamyl-L-lysyl-D-alanyl-D-alanine -> H+ + Phosphate + Undecaprenyl-diphospho-N-acetylmuramoyl-(N-acetylglucosamine)-L-alanyl-D-glutaminyl-L-lysyl-D-alanyl-D-alanine + ADP | cytosol_0 | 6.3.1.2 | kb|g.234910.CDS.368 | -
rxn01480_c0: 3-Hydroxy-2-methylpropanoate:NAD+ oxidoreductase | 3-Hydroxyisobutyrate + NAD <-> H+ + 3-Oxo-2-methylpropanoate + NADH | cytosol_0 | 1.1.1.35 | kb|g.234910.CDS.2153 | -
rxn00671_c0: 2-Methyl-3-oxopropanoate:NAD+ oxidoreductase (CoA-propanoylating) | 3-Oxo-2-methylpropanoate + NAD + CoA <-> Propionyl-CoA + CO2 + NADH | cytosol_0 | 1.2.1.27 | kb|g.234910.CDS.570 | -
rxn05735_c0: aldehyde dehydrogenase (aminoacetaldehyde, NAD) | H2O + NAD + Aminoacetaldehyde -> 2 H+ + NADH + Glycine | cytosol_0 | - | kb|g.234910.CDS.285 or kb|g.234910.CDS.1041 or kb|g.234910.CDS.284 or kb|g.234910.CDS.168 | -
rxn12638_c0: aminopeptidase | gly-pro-L + H2O -> H+ + L-Proline + Glycine | cytosol_0 | - | kb|g.234910.CDS.773 | -
rxn12643_c0: aminopeptidase | H2O + Ala-Leu -> L-Leucine + L-Alanine | cytosol_0 | 3.4.13.18 | kb|g.234910.CDS.773 | -
rxn05447_c0: 8-methyl-trans-non-2-enoyl-ACP:NAD+ oxidoreductase (A-specific) | 8-methyl-trans-non-2-enoyl-ACP + H+ + NADH -> 8-methyl-nonanoyl-ACP + NAD | cytosol_0 | 1.3.1.0 | kb|g.234910.CDS.2046 | -
rxn05421_c0: 8-methyl-nonanoyl-ACP:malonyl-[acyl-carrier-protein] C-acyltransferase (decarboxylating) | 8-methyl-nonanoyl-ACP + H+ + Malonyl-acyl-carrierprotein- -> ACP + 10-methyl-3-oxo-undecanoyl-ACP + CO2 | cytosol_0 | 2.3.1.0 | unknown gene and kb|g.234910.CDS.1563 | -
rxn05422_c0: 10-methyl-3-oxo-undecanoyl-ACP:NADP+ oxidoreductase | H+ + 10-methyl-3-oxo-undecanoyl-ACP + NADPH <-> NADP + 10-methyl-3-hydroxy-undecanoyl-ACP | cytosol_0 | 1.1.1.0 | kb|g.234910.CDS.451 or kb|g.234910.CDS.1564 or kb|g.234910.CDS.1573 or kb|g.234910.CDS.1284 or kb|g.234910.CDS.924 or kb|g.234910.CDS.1655 or kb|g.234910.CDS.1482 | -
rxn05438_c0: 14-methyl-trans-hexa-dec-2-enoyl-ACP:NAD+ oxidoreductase (A-specific) | 14-methyl-trans-hexa-dec-2-enoyl-ACP + H+ + NADH -> 14-methyl-hexa-decanoyl-ACP + NAD | cytosol_0 | 1.3.1.0 | kb|g.234910.CDS.2046 | -
rxn10314_c0: anteisopentadecanoyl-lipoteichoic acid synthesis (n=24), linked, N-acetylglucosamine substituted | Anteisopentadecanoyllipoteichoic acid (n=24), linked, unsubstituted + 24 UDP-N-acetylglucosamine <-> 24 UDP + Anteisopentadecanoyllipoteichoic acid (n=24), linked, N-acetyl-D-glucosamine | cytosol_0 | 2.7.8.- | kb|g.234910.CDS.1333 | -
rxn05450_c0: 14-methyl-trans-pentadec-2-enoyl-ACP:NAD+ oxidoreductase (A-specific) | 14-methyl-trans-pentadec-2-enoyl-ACP + H+ + NADH -> 14-methyl-pentadecanoyl-ACP + NAD | cytosol_0 | 1.3.1.0 | kb|g.234910.CDS.2046 | -
rxn10301_c0: isoheptadecanoyl-lipoteichoic acid synthesis (n=24), linked, glucose substituted | Isoheptadecanoyllipoteichoic acid (n=24), linked, unsubstituted + 24 UDP-glucose <-> 24 UDP + Isoheptadecanoyllipoteichoic acid (n=24), linked, glucose substituted | cytosol_0 | 2.4.1.52 | kb|g.234910.CDS.28 | -
rxn10313_c0: isopentadecanoyl-lipoteichoic acid synthesis (n=24), linked, N-acetylglucosamine substituted | Isopentadecanoyllipoteichoic acid (n=24), linked, unsubstituted + 24 UDP-N-acetylglucosamine <-> Isopentadecanoyllipoteichoic acid (n=24), linked, N-acetyl-D-glucosamine + 24 UDP | cytosol_0 | 2.7.8.- | kb|g.234910.CDS.1333 | -
rxn00058_c0: Ferrocytochrome-c:oxygen oxidoreductase | 4 H+ + 4 Cytochrome c2+ + O2 <-> 2 H2O + 4 Cytochrome c3+ | cytosol_0 | 1.9.3.1 | kb|g.234910.CDS.63 or kb|g.234910.CDS.64 | -
rxn04132_c0: rxn04132 | H2O + 5-Hydroxyisourate -> CO2 + (R)-Allantoin | cytosol_0 | - | unknown gene | -
rxn04133_c0: rxn04133 | H2O + 5-Hydroxyisourate -> Allantoin + CO2 | cytosol_0 | - | unknown gene | -
EX_cpd00067_e0: EX H | H+ <-> H_b | extracellular_0 | - | - | -
rxn05733_c0: cysteine synthase (Thiosulfate) | H2S2O3 + trdrd + O-Acetyl-L-serine -> trdox + L-Cysteine + Sulfite + Acetate | cytosol_0 | 2.5.1.47 | kb|g.234910.CDS.1518 or kb|g.234910.CDS.756 or kb|g.234910.CDS.1700 | -
rxn07438_c0: peptide-methionine:thioredoxin-disulfide S-oxidoreductase | trdox + H2O + Peptide-L-methionine <-> Peptide-L-methionine (R)-S-oxide + trdrd | cytosol_0 | 1.8.4.12 | kb|g.234910.CDS.518 | -